Reactions with no subsystem in Lachnospiraceae bacterium (part 1 of 2)
Subsystem of Generated by homology with MetaCyc database (JunGeng/Microbiota-D3), a genome-scale metabolic model of Lachnospiraceae bacterium. It holds 307 reactions and 538 genes.

1. lactate racemase (LACTATE-RACEMASE-RXN), EC 5.1.2.1
   (S)-lactate <=> (R)-lactate  (system)
   Genes: WP_016359926.1
   Rhea 10963; KEGG R01450

2. L-iditol dehydrogenase;L-iditol 2-dehydrogenase (L-IDITOL-2-DEHYDROGENASE-RXN), EC 1.1.1.14
   L-iditol + NAD+ <=> keto-L-sorbose + NADH + H+  (system)
   Genes: WP_009251098.1 or WP_009252938.1 or WP_147747202.1
   Rhea 10163; KEGG R07145

3. 3',5'-nucleoside bisphosphate phosphatase (RXN-16009), EC 3.1.3.97
   Nucleoside-3-5-bisphosphate + H2O => Nucleoside-Monophosphates + phosphate  (system)
   Genes: WP_009250098.1
   Rhea 43533

4. hydroxylamine reductase (HYDROXYLAMINE-REDUCTASE-RXN), EC 1.7.99.1
   A(H2) + hydroxylamine + H+ => ammonium + an oxidized electron carrier + H2O  (system)
   Genes: WP_034592129.1
   Rhea 22054; KEGG R00284

5. palmitoleoyl-CoA synthetase (transporting) (RXN0-7248), EC 6.2.1.3
   ATP + CoA + palmitoleate => AMP + palmitoleoyl-CoA + diphosphate  (system)
   Genes: WP_009256183.1
   Evidence: PMID 10328825, 12966144, 12034706

6. oleoyl-CoA synthetase (transporting) (RXN0-7239), EC 6.2.1.3
   ATP + CoA + oleate => AMP + oleoyl-CoA + diphosphate  (system)
   Genes: WP_009256183.1
   Evidence: PMID 10328825, 12966144, 12034706

7. cis-vaccenoyl-CoA synthetase (transporting) (RXN0-7238), EC 6.2.1.3
   ATP + CoA + cis-vaccenate => AMP + cis-vaccenoyl-CoA + diphosphate  (system)
   Genes: WP_009256183.1
   Evidence: PMID 10328825, 12966144, 12034706

8. galactoside-arabinose galactohydrolase (RXN0-7219)
   3-O-beta-D-galactopyranosyl-D-arabinose + H2O => aldehydo-D-arabinose + beta-D-galactopyranose  (system)
   Genes: WP_009253705.1 or WP_009256295.1 or WP_156887065.1

9. tRNA (5-methoxycarbonylmethoxyuridine)-ribose methyltransferase (RXN0-7168)
   5-methoxycarbonylmethoxyU34-tRNA + S-Adenosyl-L-methionine => S-adenosyl-L-homocysteine + H+ + a 5-(methoxycarbonylmethoxy)-2'-O-methyluridine34 in tRNA  (system)
   Genes: WP_009251600.1

10. S-adenosylhomocysteine deaminase (S-ADENOSYLHOMOCYSTEINE-DEAMINASE-RXN), EC 3.5.4.28
   S-adenosyl-L-homocysteine + H2O => ammonium + S-Inosyl-L-homocysteine  (system)
   Genes: WP_016359768.1
   Rhea 20716; KEGG R00193

11. tRNA threonylcarbamoyladenosine dehydratase (RXN0-7115)
   ATP + N6-L-threonylcarbamoyladenine37-tRNAs => ADP + Cyclic-N6-threonylcarbamoyl-A37-tRNAs + H+ + phosphate  (system)
   Genes: WP_009251498.1

12. nicotinamide riboside phosphorylase (RXN0-7092)
   1-(beta-D ribofuranosyl)nicotinamide + phosphate => nicotinamide + H+ + alpha-D-ribose-1-phosphate  (system)
   Genes: WP_009252300.1

13. 2''-O-acetyl-ADP-ribose deacetylase (RXN0-7013)
   2''-O-acetyl-ADP-ribose + H2O => acetate + ADP-D-ribose + H+  (system)
   Genes: WP_009250311.1
   Evidence: PMID 21257746

14. methyl beta-D-glucoside 6-phosphate glucohydrolase (RXN0-6994), EC 3.2.1.86
   methyl beta-D-glucoside 6-phosphate + H2O => beta-D-glucose 6-phosphate + methanol  (system)
   Genes: WP_009250588.1

15. 23S rRNA m7G2069 methyltransferase (RXN0-6950), EC 2.1.1.264
   23S-rRNA-guanine-2069 + S-Adenosyl-L-methionine => 23S-rRNA-N7-methylguanine-2069 + S-adenosyl-L-homocysteine  (system)
   Genes: WP_009254103.1
   Rhea 43773

16. glycerol-2-phosphate phosphatase;glycerol-2-phosphatase (GLYCEROL-2-PHOSPHATASE-RXN), EC 3.1.3.19
   glycerol 2-phosphate + H2O => glycerol + phosphate  (system)
   Genes: WP_009255755.1
   Rhea 13106; KEGG R01043

17. glucosylglycerol phosphorylase (configuration-retaining) (RXN-19624)
   2-O-(alpha-D-glucopyranosyl)glycerol + phosphate <=> alpha-D-glucopyranose 1-phosphate + glycerol  (system)
   Genes: WP_009251199.1 or WP_009254403.1

18. cellobiose phosphorylase (CELLOBIOSE-PHOSPHORYLASE-RXN), EC 2.4.1.20
   CELB + phosphate <=> alpha-D-glucopyranose 1-phosphate + D-Glucose  (system)
   Genes: WP_009254108.1
   Rhea 19493; KEGG R00952

19. transport and phosphorylation of D-glucopyranose;transport and phosphorylation of D-glucose;D-glucopyranose PTS permease (TRANS-RXN-157), EC 2.7.1.199
   D-Glucose + Hpr-pi-phospho-L-histidines => D-glucose-6-phosphate + -His-  (system)
   Genes: WP_009250589.1 or WP_025483907.1
   Rhea 33368

20. 16S rRNA m2G1516 methyltransferase (RXN0-6731), EC 2.1.1.242
   16S-rRNA-guanine1516 + S-Adenosyl-L-methionine => 16S-rRNA-N2methylguanine1516 + S-adenosyl-L-homocysteine + H+  (system)
   Genes: WP_147747164.1
   Rhea 43221

21. (S)-NADHX dehydratase (RXN0-6727), EC 4.2.1.136
   ADP + (S)-NADHX => AMP + NADH + H+ + phosphate  (system)
   Genes: WP_049940121.1
   Evidence: PMID 21994945
   Rhea 32224

22. isoguanine deaminase (RXN0-6708)
   isoguanine + H+ + H2O => ammonium + xanthine  (system)
   Genes: WP_009254320.1
   Rhea 47721

23. inosine triphosphate pyrophosphatase (RXN0-6382), EC 3.6.1.66, 3.6.1.9
   ITP + H2O => IMP + diphosphate + H+  (system)
   Genes: WP_009254102.1
   Rhea 29400; KEGG R00720

24. GTPase;GTP triphosphatase;GTP phosphatase;GTP phosphohydrolase;GTPase, ribosome-stimulated (RXN0-5462), EC 3.6.5.1, 3.6.5.2, 3.6.5.3, 3.6.5.4, 3.6.5.5, 3.6.5.6, 3.6.1.15
   GTP + H2O => GDP + H+ + phosphate  (system)
   Genes: WP_009252060.1 or WP_009253115.1 or WP_009256037.1 or WP_009256148.1 or WP_009256155.1 or WP_009256396.1 or WP_016360040.1 or WP_016360276.1 or WP_025484123.1
   Rhea 19670; KEGG R00335

25. sucrose kinase (RXN-15343)
   ATP + sucrose <=> ADP + sucrose 6G-phosphate + H+  (system)
   Genes: WP_009253065.1 or WP_009253937.1 or WP_016359907.1
   Evidence: PMID 21931163

26. L-glyceraldehyde 3-phosphate reductase (RXN0-5410)
   L-glyceraldehyde 3-phosphate + NADPH + H+ => sn-glycerol 3-phosphate + NADP+  (system)
   Genes: WP_009253869.1

27. N-acetyl-beta-neuraminate lyase (RXN-15313), EC 4.1.3.3
   N-acetyl-beta-neuraminate => N-acetyl-beta-D-mannosamine + pyruvate  (system)
   Genes: WP_044983967.1 or WP_081702480.1

28. D-alanine transaminase (RXN0-5240)
   D-alanine + pyridoxal 5'-phosphate <=> pyridoxamine 5'-phosphate + pyruvate  (system)
   Genes: WP_009250870.1
   Rhea 28565; KEGG R01147

29. 2-keto-4-hydroxyglutarate aldolase (RXN-13990), EC 4.1.3.42
   (4S)-4-hydroxy-2-oxoglutarate <=> glyoxylate + pyruvate  (system)
   Genes: WP_009255912.1
   Evidence: PMID 4560498, 1339418
   Rhea 35642

30. L-2-hydroxyglutarate oxidase (RXN0-5364)
   (S)-2-hydroxyglutarate + oxygen => 2-oxoglutarate + hydrogen peroxide  (system)
   Genes: WP_009256282.1
   Rhea 27663

31. oxalosuccinate decarboxylase;NADP-dependent isocitrate dehydrogenase (RXN-8642)
   oxalosuccinate + H+ <=> 2-oxoglutarate + CO2  (system)
   Genes: WP_009252842.1
   Rhea 19384; KEGG R00268

32. beta-galactosidase (RXN0-5363)
   alpha-lactose <=> allolactose  (system)
   Genes: WP_009253705.1 or WP_009256295.1 or WP_156887065.1

33. diguanylate cyclase (RXN0-5359), EC 2.7.7.65
   2 GTP => cyclic di-3',5'-guanylate + 2 diphosphate  (system)
   Genes: WP_009250389.1 or WP_009251589.1
   KEGG R08057

34. c-di-GMP phosphodiesterase;cyclic di-GMP phosphodiesterase (RXN0-4181), EC 3.1.4.52
   cyclic di-3',5'-guanylate + H2O => 5'-phosphoguanylyl(3'rarr5')guanosine + H+  (system)
   Genes: WP_009251097.1 or WP_009251179.1 or WP_009252632.1 or WP_009253232.1 or WP_009253418.1 or WP_009253564.1 or WP_009254339.1 or WP_009254340.1 or WP_009255459.1 or WP_009255466.1 or WP_016359840.1 or WP_016359933.1 or WP_016360171.1 or WP_044984195.1 or WP_081699470.1 or WP_081702299.1 or WP_147747115.1
   Rhea 24903; KEGG R08991

35. arbutin 6-phosphate glucohydrolase;arbutin-6-phosphate glucohydrolase (RXN0-5295), EC 3.2.1.86
   arbutin-6-phosphate + H2O => beta-D-glucose 6-phosphate + hydroquinone  (system)
   Genes: WP_009250588.1
   Rhea 28511; KEGG R05133

36. allothreonine acetaldehyde-lyase (glycine-forming) (RXN0-5234)
   ALLO-THR => acetaldehyde + glycine  (system)
   Genes: WP_009250870.1

37. 3 methyl-adenine DNA glycosylase (RXN0-5189), EC 3.2.2.20
   DNA-3-methyladenines + H2O => 3-methyladenine + DNA with removed adenine mismatch leaving an AP site  (system)
   Genes: WP_009253354.1

38. FMN phosphatase (RXN0-5187), EC 3.1.3.102
   FMN + H2O => phosphate + riboflavin  (system)
   Genes: WP_009250107.1
   Rhea 35588; KEGG R00548

39. galactoside O-acetyltransferase (GALACTOACETYLTRAN-RXN), EC 2.3.1.18
   acetyl-CoA + Beta-D-Galactosides => 6-Acetyl-Beta-D-Galactosides + CoA  (system)
   Genes: WP_009253684.1 or WP_009254432.1 or WP_009256238.1 or WP_016360256.1
   KEGG R02616

40. 4-nitrobenzaldehyde reductase (RXN0-5141), EC 1.1.1.91
   4-nitrobenzaldehyde + NADPH + H+ => 4-nitrobenzyl alcohol + NADP+  (system)
   Genes: WP_009255536.1 or WP_156887099.1

41. dTTP pyrophosphatase;dTTP pyrophosphohydrolase (RXN0-5107), EC 3.6.1.9
   dTTP + H2O => diphosphate + H+ + dTMP  (system)
   Genes: WP_009250109.1
   Rhea 28535

42. aminopeptidase (RXN0-5052)
   Aminopeptidase-Substrates + H2O => Amino-Acids-20 + 2 H+ + C-terminal proteinogenic amino-acid residue  (system)
   Genes: WP_009253910.1 or WP_009254620.1

43. 1-deoxy-D-xylulose kinase (RXN0-382)
   ATP + 1-deoxy-D-xylulose => ADP + 1-deoxy-D-xylulose 5-phosphate + H+  (system)
   Genes: WP_009250174.1 or WP_009254400.1
   Rhea 27991

44. protein-(glutamine-N5) methyltransferase (RXN-14992), EC 2.1.1.297
   -Gln- + S-Adenosyl-L-methionine => S-adenosyl-L-homocysteine + H+ + N(5)-methyl-L-glutamine residue  (system)
   Genes: WP_009254047.1
   Rhea 42897

45. peptidoglycan DD-endopeptidase MepM;murein DD-endopeptidase;peptidoglycan DD-endopeptidase MepH;meso-diaminopimelic acid-D-alanyl endopeptidase (RXN0-3461)
   CPD0-1181 + H2O => CPD0-1182 + CPD0-1183  (system)
   Genes: WP_009256230.1

46. serine endoprotease (RXN0-3182)
   General-Protein-Substrates + H2O => 2 H+ + 2 C-terminal proteinogenic amino-acid residue  (system)
   Genes: WP_009251227.1 or WP_156887100.1

47. cysteine sulfinate desulfinase (RXN0-279)
   3-sulfino-L-alanine + H2O => L-alanine + H+ + sulfite  (system)
   Genes: WP_009250994.1
   Rhea 28278; KEGG R00863

48. D-serine ammonia-lyase (DSERDEAM-RXN), EC 4.3.1.18
   D-serine => ammonium + pyruvate  (system)
   Genes: WP_009251590.1
   Rhea 13978; KEGG R00221

49. uracil-DNA glycosylase (RXN0-2584), EC 3.2.2.27
   2'-deoxyuridine in DNA + H2O => DNA with removed adenine mismatch leaving an AP site + uracil  (system)
   Genes: WP_009256498.1

50. glutathione exporter (RXN0-21)
   ATP + H2O => ADP + H+ + phosphate  (system)
   Genes: WP_009251573.1 or WP_009253843.1 or WP_009256009.1 or WP_081699424.1

51. xanthosine triphosphate pyrophosphatase (RXN0-1603), EC 3.6.1.66
   H2O + XTP => diphosphate + H+ + XMP  (system)
   Genes: WP_009254102.1
   Rhea 28611; KEGG R02720

52. xanthosine-5'-phosphate:ammonia ligase (AMP-forming) (GMP-SYN-NH3-RXN)
   ammonium + ATP + XMP => AMP + GMP + diphosphate + 2 H+  (system)
   Genes: WP_009251768.1 or WP_009252151.1
   Rhea 18302; KEGG R01230

53. deoxyinosine triphosphate pyrophosphatase (RXN0-1602), EC 3.6.1.66
   dITP + H2O => dIMP + diphosphate + H+  (system)
   Genes: WP_009254102.1
   Rhea 28343; KEGG R03531

54. NADP-dependent isocitrate dehydrogenase;oxalosuccinate reductase (RXN-9951)
   NADP+ + D-threo-isocitrate <=> NADPH + oxalosuccinate + H+  (system)
   Genes: WP_009252842.1
   Rhea 25591; KEGG R01899

55. ginsenoside Rh2 3-O-glucosidase (RXN-14615)
   (20S)-ginsenoside Rh2 + H2O => (20S)-protopanaxadiol + D-Glucose  (system)
   Genes: WP_016360253.1
   Evidence: PMID 11456082

56. ginsenoside Rb3 3-O-glucosidase (RXN-14613)
   ginsenoside Rb3 + H2O => ginsenoside C-Mx1 + D-Glucose  (system)
   Genes: WP_016360253.1

57. ginsenoside C-Mx1 3-O-glucosidase (RXN-14614)
   ginsenoside C-Mx1 + H2O => ginsenoside Mx + D-Glucose  (system)
   Genes: WP_016360253.1

58. ginsenoside Rc 3-O-glucosidase (RXN-14610)
   ginsenoside Rc + H2O => ginsenoside C-Mc1 + D-Glucose  (system)
   Genes: WP_016360253.1

59. ginsenoside C-Mc1 3-O-glucosidase (RXN-14612)
   ginsenoside C-Mc1 + H2O => ginsenoside Mc + D-Glucose  (system)
   Genes: WP_016360253.1

60. ginsenoside Rb2 3-O-glucosidase;ginsenoside Rb2 3-glucosydase (RXN-14608)
   ginsenoside Rb2 + H2O => ginsenoside C-O + D-Glucose  (system)
   Genes: WP_016360253.1
   Evidence: PMID 22450790, 19818460

61. ginsenoside C-O 3-glucosydase;ginsenoside C-O 3-O-glucosidase (RXN-14609)
   ginsenoside C-O + H2O => ginsenoside C-Y + D-Glucose  (system)
   Genes: WP_016360253.1
   Evidence: PMID 22450790, 19818460

62. ginsenoside F2 3-O-glucosidase;ginsenoside F2 3-O-beta-glucosidase (RXN-14605), EC 3.2.1.193
   ginsenoside F2 + H2O => ginsenoside C-K + D-Glucose  (system)
   Genes: WP_016360253.1

63. protopanaxadiol-type ginsenoside 3-O-glucosidase;protopanaxadiol-type ginsenoside 3-glucosidase (RXN-14602), EC 3.2.1.193, 3.2.1.191
   3GlcGlc-Protopanaxadiol-ginsenosides + 2 H2O => 2 D-Glucose + Protopanaxadiol-type-3OH-ginsenosides  (system)
   Genes: WP_016360253.1
   Evidence: PMID 19818460, 22450790

64. D-tartrate dehydratase (D--TARTRATE-DEHYDRATASE-RXN), EC 4.2.1.81
   D-tartrate <=> oxaloacetate + H2O  (system)
   Genes: WP_009256244.1
   Rhea 18292; KEGG R00340

65. flavin transferase (RXN-14461), EC 2.7.1.180
   FAD + -Thr- => AMP + Protein-flavinated-threonines  (system)
   Genes: WP_009252277.1
   Evidence: PMID 23558683

66. D-gluconate 5-dehydrogenase;5-dehydro-D-gluconate reductase (RXN-14367)
   5-dehydro-D-gluconate + NADPH + H+ => D-gluconate + NADP+  (system)
   Genes: WP_009253767.1
   Evidence: PMID 7751271

67. UDP-glucuronate:LPS(HepIII) glycosyltransferase (RXN-14361), EC 2.4.1.17
   glucosyl-(heptosyl)3-Kdo2-lipid A-phosphate + UDP-alpha-D-glucuronate => glucosyl-(heptosyl)3-glucosyluronate-Kdo2-lipid A-phosphate + H+ + UDP  (system)
   Genes: WP_009251405.1

68. scyllo-inositol dehydrogenase (NADP+) (RXN-14347), EC 1.1.1.371
   scyllo-inositol + NADP+ <=> scyllo-inosose + NADPH + H+  (system)
   Genes: WP_009253664.1
   Evidence: PMID 20133360
   Rhea 39066; KEGG R09954

69. maltoheptaose glucosidase (RXN-14283), EC 3.2.1.20
   maltoheptaose + H2O => D-Glucose + maltohexaose  (system)
   Genes: WP_025485840.1

70. maltohexaose glucosidase (RXN-14282), EC 3.2.1.20
   maltohexaose + H2O => D-Glucose + maltopentaose  (system)
   Genes: WP_025485840.1

71. maltopentaose glucosidase (RXN-14281), EC 3.2.1.20
   maltopentaose + H2O => D-Glucose + maltotetraose  (system)
   Genes: WP_025485840.1

72. ammonium transporter (RXN-9615)
   =>
   Genes: WP_009251519.1
   Rhea 28747

73. carboxylesterase;carboxylic ester hydrolase (CARBOXYLESTERASE-RXN), EC 3.1.1.1
   Carboxylic-esters + H2O => Alcohols + Carboxylates + H+  (system)
   Genes: WP_009255373.1 or WP_009255394.1 or WP_049940444.1
   Rhea 21165; KEGG R00630

74. beta-L-arabinofuranosidase (RXN-14089), EC 3.2.1.185
   beta-L-arabinofuranosyl-(1rarr2)-beta-L-arabinofuranose + H2O => 2 beta-L-arabinofuranose  (system)
   Genes: WP_009253079.1 or WP_009253410.1 or WP_009254169.1
   Evidence: PMID 21914802
   Rhea 36052; KEGG R10346

75. AMP kinase (GTP) (RXN-14074), EC 2.7.4.4
   AMP + GTP => ADP + GDP  (system)
   Genes: WP_009256119.1
   Evidence: PMID 8650159
   Rhea 29864

76. cobinamide adenosyltransferase (BTUR2-RXN), EC 2.5.1.17
   2 ATP + 2 cob(II)inamide + Reduced-Flavoproteins => 2 adenosylcobinamide + Oxidized-Flavoproteins + 2 triphosphate + 2 H+  (system)
   Genes: WP_016360304.1
   Rhea 14726; KEGG R07268

77. beta-D-4-deoxy-gluc-4-enuronosyl-2-sulfate-(1,3)-N-acetyl-beta-D-galactosamine hydrolase (RXN-14021), EC 3.2.1.180, 3.2.1.179
   4-deoxy-beta-D-gluc-4-enuronosyl-2-sulfate-(1,3)-N-acetyl-beta-D-galactosamine + H2O => 5-dehydro-4-deoxy-2-O-sulfo-D-glucuronate + N-acetyl-D-galactosamine  (system)
   Genes: WP_009253262.1 or WP_009255405.1
   Evidence: PMID 10441389
   Rhea 31658

78. carbapenemase;beta-lactamase;PSE-4 beta-lactamase;penicillinase (BETA-LACTAMASE-RXN), EC 3.5.2.6
   Beta-Lactams + H2O => CPD-8550 + H+  (system)
   Genes: WP_009256337.1
   KEGG R03743

79. ATPase;ATP phosphatase;ATP triphosphatase (ATPASE-RXN), EC 3.6.1.15, 3.6.1.3
   ATP + H2O => ADP + H+ + phosphate  (system)
   Genes: WP_009252070.1
   Rhea 13065; KEGG R00086

80. alpha fucosidase;alpha-fucosidase (ALPHA-L-FUCOSIDASE-RXN), EC 3.2.1.51
   alpha-L-fucoside + H2O => Alcohols + L-Fucose  (system)
   Genes: WP_009250084.1 or WP_009250838.1 or WP_009254916.1 or WP_147747107.1
   Rhea 12289; KEGG R03162

81. alkaline phosphatase (ALKAPHOSPHA-RXN), EC 3.1.3.1
   Orthophosphoric-Monoesters + H2O => Alcohols + phosphate  (system)
   Genes: WP_044984194.1
   Rhea 15018; KEGG R00626

82. N-acetylhexosamine kinase (RXN-9297), EC 2.7.1.162
   ATP + N-acetyl-D-hexosamines <=> ADP + N-acetyl-a-D-hexosamine-1-phosphates + H+  (system)
   Genes: WP_025482557.1
   Rhea 25428; KEGG R08962

83. acetylcholinesterase (ACETYLCHOLINESTERASE-RXN), EC 3.1.1.7
   acetylcholine + H2O => acetate + choline + H+  (system)
   Genes: WP_009253544.1
   Rhea 17561; KEGG R01026

84. NADPHX epimerase (RXN-13142), EC 5.1.99.6
   (R)-NADPHX => (S)-NADPHX  (system)
   Genes: WP_049940121.1
   Evidence: PMID 21994945
   Rhea 32227

85. (S)-NADPHX dehydratase (RXN-13141), EC 4.2.1.136
   ADP + (S)-NADPHX => AMP + NADPH + H+ + phosphate  (system)
   Genes: WP_049940121.1
   Evidence: PMID 21994945
   Rhea 32235

86. pyruvate formate lyase activating enzyme;Pfl-activating enzyme (TDCEACT-RXN), EC 1.97.1.4
   -Gly- + Reduced-flavodoxins + S-Adenosyl-L-methionine => 5'-deoxyadenosine + FMNH + -Gly(.)- + L-methionine + H+  (system)
   Genes: WP_009251951.1

87. O6-alkylguanine-DNA-alkyltransferase;O-6-methylguanine-DNA methyltransferase (2.1.1.63-RXN), EC 2.1.1.63
   DNA (CONTAINING 6-O-METHYLGUANINE) + PROT-CYS => DNA-Guanines + Protein-S-methyl-L-cysteine  (system)
   Genes: WP_009252847.1
   Rhea 24001; KEGG R04314

88. L-serine dehydratase;L-serine ammonia-lyase;serine deaminase;L-serine deaminase (4.3.1.17-RXN), EC 4.3.1.17
   L-serine => ammonium + pyruvate  (system)
   Genes: WP_009253102.1
   Rhea 19170; KEGG R00220

89. carbamoyltransferase (RXN0-6435)
   ATP + carbamoyl phosphate + C-terminal L-cysteine + H2O => AMP + C-terminal S-carboxamide-L-cysteinyl residue + diphosphate + H+ + phosphate  (system)
   Genes: WP_009253166.1

90. [HypE]-S-carboxamide dehydratase (RXN-17943)
   ATP + C-terminal S-carboxamide-L-cysteinyl residue => ADP + HypE-S-cyanate + H+ + phosphate  (system)
   Genes: WP_016360247.1
   Evidence: PMID 15291820

91. DNA-AP site lyase (4.2.99.18-RXN), EC 4.2.99.18
   DNA containing an apurinic/apyrimidinic site => 3-terminal-unsaturated-sugars + 5-Phospho-terminated-DNAs + H+  (system)
   Genes: WP_009251607.1 or WP_016360045.1

92. DNA ligase (DNA-LIGASE-NAD+-RXN), EC 6.5.1.6, 6.5.1.2
   3-Hydroxy-Terminated-DNAs + 5-Phospho-terminated-DNAs + NAD+ => AMP + DNA-N + beta-nicotinamide D-ribonucleotide + H+  (system)
   Genes: WP_009252499.1
   KEGG R00382

93. methionine aminopeptidase (3.4.11.18-RXN), EC 3.4.11.18
   Protein-With-N-Terminal-Met + H2O => L-methionine + N-Terminal amino acid  (system)
   Genes: WP_009251789.1 or WP_009256118.1

94. melibiose:H+/Na+/Li+ symporter (TRANS-RXN-94B)
   <=>
   Genes: WP_044983737.1

95. peptide deformylase (3.5.1.88-RXN), EC 3.5.1.88
   (2S)-2-(formylamino)-4-(methylthio)butanoyl + H2O => formate + (2S)-2-ammonio-4-(methylsulfanyl)butanoyl  (system)
   Genes: WP_009250011.1 or WP_009252174.1
   Rhea 24421; KEGG R05635

96. perakine reductase (RXN-12673), EC 1.1.1.317
   perakine + NADPH + H+ => raucaffrinoline + NADP+  (system)
   Genes: WP_009250074.1
   Rhea 31678; KEGG R09806

97. melibiose:H+/Na+/Li+ symporter (TRANS-RXN-94A)
   <=>
   Genes: WP_044983737.1

98. muramoylpentapeptide carboxypeptidase;muramoyl pentapeptide carboxypeptidase (3.4.17.8-RXN), EC 3.4.17.8, 3.4.16.4
   UDP-N-acetyl-alpha-D-muramoyl-L-alanyl-gamma-D-glutamyl-meso-2,6-diaminopimeloyl-D-alanyl-D-alanine + H2O => D-alanine + UDP-N-acetylmuramoyl-L-alanyl-gamma-D-glutamyl-meso-2,6-diaminopimeloyl-D-alanine  (system)
   Genes: WP_009253233.1 or WP_009256337.1 or WP_120094511.1
   KEGG R08850

99. D-alanyl-D-alanine carboxypeptidase (RXN-19256), EC 3.4.16.4
   N-acetyl-muramoyl-(L-alanyl-gamma-D-glutamyl-L-lysyl-D-alanyl-D-alanine) + H2O <=> N-acetyl-muramoyl-(L-alanyl-gamma-D-glutamyl-L-lysyl-D-alanine) + D-alanine  (system)
   Genes: WP_009253233.1 or WP_120094511.1

100. D-alanyl-D-alanine carboxypeptidase (RXN-19253), EC 3.4.16.4
   L-alanyl-gamma-D-glutamyl-L-lysyl-D-alanyl-D-alanine + H2O <=> L-alanyl-gamma-D-glutamyl-L-lysyl-D-alanine + D-alanine  (system)
   Genes: WP_009256337.1

101. D-alanyl-D-alanine carboxypeptidase (RXN-19249), EC 3.4.16.4
   Nalpha,Nepsilon-diacetyl-lysyl-D-alanyl-D-alanine + H2O <=> Nalpha,Nepsilon-diacetyl-lysyl-D-alanine + D-alanine + H+  (system)
   Genes: WP_009253233.1 or WP_009256337.1 or WP_120094511.1

102. tripeptide aminopeptidase (3.4.11.4-RXN), EC 3.4.11.4
   L-amino acid tripeptide zwitterion + H2O => Amino-Acids-20 + DIPEPTIDES  (system)
   Genes: WP_009252786.1

103. Dipeptidase 1;dehydropeptidase;Dipeptidase 2 (3.4.13.19-RXN), EC 3.4.13.19
   DIPEPTIDES + H2O => 2 Amino-Acids-20  (system)
   Genes: WP_009252396.1
   Rhea 48941

104. nonspecific dipeptidase (3.4.13.18-RXN), EC 3.4.13.18
   DIPEPTIDES + H2O => 2 Amino-Acids-20  (system)
   Genes: WP_009250692.1

105. fumonisin B1 esterase (RXN-12265), EC 3.1.1.87
   fumonisin B1 + 2 H2O => aminopentol + 2 propane-1,2,3-tricarboxylate + 2 H+  (system)
   Genes: WP_009255374.1 or WP_016360193.1 or WP_016360195.1
   Evidence: PMID 19922747
   Rhea 30366; KEGG R09674

106. lipoate-apo-GcvH protein ligase;lipoate:protein ligase (RXN0-1141), EC 6.3.1.20
   ATP + Gcv-H + (R)-lipoate => AMP + diphosphate + PROTEIN-LIPOYLLYSINE + H+  (system)
   Genes: WP_009251592.1

107. chemotaxis protein methyltransferase (CHER-RXN), EC 2.1.1.80
   Glu(-) + S-Adenosyl-L-methionine => S-adenosyl-L-homocysteine + L-glutamate O(5)-methyl ester residue  (system)
   Genes: WP_009250524.1 or WP_009254688.1
   Rhea 24453; KEGG R02623

108. alpha-L-rhamnosidase (3.2.1.40-RXN), EC 3.2.1.40
   6-deoxy-alpha-L-mannopyranoside + H2O => beta-L-rhamnopyranose + Non-Rhamonsylated-Rhamnosyl-Acceptors  (system)
   Genes: WP_009251799.1 or WP_009251927.1 or WP_009253397.1 or WP_009253632.1 or WP_009254293.1 or WP_009255496.1 or WP_016360069.1 or WP_049940378.1 or WP_084494616.1

109. exoglycosidase (3.2.1.25-RXN), EC 3.2.1.25
   Beta-D-Mannosides + H2O => beta-D-mannopyranose + Alcohol  (system)
   Genes: WP_009254313.1

110. alpha mannosidase (3.2.1.24-RXN), EC 3.2.1.24
   Alpha-D-Mannosides + H2O => alpha-D-mannopyranose + Alcohol  (system)
   Genes: WP_009250221.1 or WP_009250260.1 or WP_009250974.1 or WP_009250975.1 or WP_009251749.1 or WP_009253521.1 or WP_009253529.1 or WP_009256301.1 or WP_009256508.1 or WP_016359824.1 or WP_016359832.1 or WP_016359890.1

111. beta-glucosidase;beta-D-glucoside glucohydrolase (3.2.1.21-RXN), EC 3.2.1.21
   Beta-D-glucosides + H2O => D-Glucose + Non-Glucosylated-Glucose-Acceptors  (system)
   Genes: WP_009250367.1 or WP_009251879.1 or WP_009252404.1 or WP_009254879.1 or WP_009256393.1 or WP_016360017.1 or WP_016360224.1

112. oligosaccharide reducing-end xylanase (3.2.1.156-RXN), EC 3.2.1.156
   oligosaccharide with beta-D-xylopyranosyl-(1->4)-beta-D-xylopyranosyl-(1->4)-beta-D-xylopyranose at the reducing end + H2O => beta-D-xylopyranose + oligosaccharide with beta-D-xylopyranosyl-(1->4)-alpha-D-xylopyranose at the reducing end  (system)
   Genes: WP_009253559.1

113. chondroitin N-acetylgalactosamine-6-sulfatase (3.1.6.4-RXN), EC 3.1.6.4
   Chondroitin-GalNAc-6S + H2O => Chondroitin-N-acetyl-galactosamines + H+ + sulfate  (system)
   Genes: WP_009250147.1

114. N-acetylglucosamine-6-sulfatase (3.1.6.14-RXN), EC 3.1.6.14
   Heparan-NAc-Glc-6S + H2O => Heparan-NAc-Glc + H+ + sulfate  (system)
   Genes: WP_009254199.1

115. N-acetylgalactosamine-4-sulfatase (3.1.6.12-RXN), EC 3.1.6.12
   CHONDROITIN-4-SULFATE + H2O => Chondroitin-N-acetyl-galactosamines + H+ + sulfate  (system)
   Genes: WP_009250338.1

116. alpha-galactosidase (RXN-12088), EC 3.2.1.22
   Alpha-D-Galactosides + H2O => alpha-D-galactopyranose + Non-Galactosylated-Galactose-Acceptors  (system)
   Genes: WP_009253065.1 or WP_009253937.1 or WP_016359907.1

117. biotin-ATP ligase (RXN0-7192), EC 6.3.4.15
   ATP + biotin + H+ => biotinyl-5'-adenylate + diphosphate  (system)
   Genes: WP_009256214.1

118. trimethylamine dehydrogenase (1.5.8.2-RXN), EC 1.5.8.2
   ETF-Oxidized + H+ + trimethylamine + H2O <=> dimethylamine + ETF-Reduced + formaldehyde  (system)
   Genes: WP_009251709.1
   KEGG R02511

119. undecaprenyl-phosphate galactose phosphotransferase (2.7.8.6-RXN), EC 2.7.8.6
   UDP-alpha-D-galactose + di-trans,octa-cis-undecaprenyl phosphate <=> alpha-D-galactosyl-diphosphoundecaprenol + UMP  (system)
   Genes: WP_016359709.1
   Rhea 28117; KEGG R01535

120. tRNA pseudouridine55 synthase (RXN-11839), EC 5.4.99.25
   a tRNA uridine55 => a pseudouridine55 in tRNA  (system)
   Genes: WP_009253036.1

121. 23S rRNA pseudouridine1911/1915/1917 synthase (RXN-11837), EC 5.4.99.23
   23S-rRNA-uridine1911-1915-1917 => 23S-rRNA-pseudouridine1911-1915-1917  (system)
   Genes: WP_009252755.1 or WP_025484270.1
   Rhea 42525

122. 23S rRNA pseudouridine2604 synthase (RXN-11835), EC 5.4.99.21
   23S-rRNA-uridine2604 => 23S-rRNA-pseudouridine2604  (system)
   Genes: WP_009252498.1
   Rhea 38876

123. 16S rRNA pseudouridine516 synthase (RXN-11833), EC 5.4.99.19
   16S-rRNA-uridine516 => 16S-rRNA-pseudouridine516  (system)
   Genes: WP_009252674.1
   Rhea 38868

124. tyrosine kinase;tyrosine-protein kinase;protein-tyrosine kinase (2.7.10.1-RXN), EC 2.7.10.2, 2.7.12.1, 2.7.10.1
   ATP + Protein-Tyrosines => ADP + H+ + L-tyrosine-phosphate residue  (system)
   Genes: WP_009252042.1 or WP_009252535.1 or WP_009256379.1
   Rhea 10597; KEGG R02584

125. barley leucine aminopeptidase;neutral leucine aminopeptidase;acidic-leucine aminopeptidase;cytosolic leucyl aminopeptidase;acidic leucine aminopeptidase (3.4.11.1-RXN), EC 3.4.11.9, 3.4.11.1
   Protein-With-N-Terminal-X-Pro + H2O => Amino-Acids-20 + H+ + Protein-With-N-Terminal-Pro  (system)
   Genes: WP_009250609.1 or WP_009251071.1

126. bactoprenyl glucosyl transferase (2.4.1.78-RXN), EC 2.4.1.78
   UDP-alpha-D-glucose + di-trans,octa-cis-undecaprenyl phosphate => beta-D-glucosyl-1-phosphoundecaprenol + UDP  (system)
   Genes: WP_009251266.1
   KEGG R03190

127. aspartatemdashtRNAAsx ligase (6.1.1.23-RXN), EC 6.1.1.23
   ASX-tRNAs + ATP + L-aspartate => AMP + ASPARTYL-ASX-TRNAS + diphosphate  (system)
   Genes: WP_009254476.1 or WP_147747066.1
   Rhea 18350

128. N-acetylglucosamine-6-sulfatase (RXN-11570), EC 3.1.6.14
   Keratan-sulfate-NAcGlcN6S + H2O => Keratan-sulfate-NAcGlc + H+ + sulfate  (system)
   Genes: WP_009254199.1
   Evidence: PMID 762121, 6458607, 6451222

129. keratan galactose-6-sulfatase (RXN-11568), EC 3.1.6.4
   Keratan-Gal-6S + H2O => Keratan-galactose + H+ + sulfate  (system)
   Genes: WP_009250147.1

130. O4-methylthymine-DNA methyltransferase;O-4-methylthymine-DNA methyltransferase (RXN-17824), EC 2.1.1.63
   CPD-19186 + PROT-CYS => Protein-S-methyl-L-cysteine + a thymine in DNA  (system)
   Genes: WP_009252847.1
   Rhea 53429

131. tRNA (adenine22-N1)-methyltransferase (RXN-12472), EC 2.1.1.217
   S-Adenosyl-L-methionine + an adenine22 in tRNA => S-adenosyl-L-homocysteine + H+ + N1-methyladenine22 in tRNA  (system)
   Genes: WP_009250188.1
   Rhea 43145

132. tRNA (cytidine-2'-O)-ribose methyltransferase (RXN-11860), EC 2.1.1.207
   Cytidine-34-tRNAs + S-Adenosyl-L-methionine => 2-O-Methylcytidine-34-tRNAs + S-adenosyl-L-homocysteine + H+  (system)
   Genes: WP_009251600.1
   Rhea 43085

133. peptidyl-tRNA hydrolase (AMINOCYL-TRNA-HYDROLASE-RXN), EC 3.1.1.29
   N-Substituted-Aminoacyl-tRNA + H2O => N-Substituted-Amino-Acids + H+ + an uncharged tRNA  (system)
   Genes: WP_009251885.1

134. tRNA (guanine37-N1)-methyltransferase;tRNA m1G37 methyltransferase (RXN-12458), EC 2.1.1.228
   Guanine37-in-tRNA + S-Adenosyl-L-methionine => S-adenosyl-L-homocysteine + H+ + an N1-methylguanine37 in tRNA  (system)
   Genes: WP_009256414.1
   Rhea 36900; KEGG R00597

135. tRNA pseudouridine38-40 synthase (TRNA-PSEUDOURIDINE-SYNTHASE-I-RXN), EC 5.4.99.12
   a tRNA uridine38-40 => a pseudouridine38-40 in tRNA  (system)
   Genes: WP_009255810.1 or WP_009256092.1
   Rhea 22377; KEGG R03020

136. tRNA-dihydrouridine synthase;tRNA-dihydrouridine16 synthase (RXN0-1281)
   NADPH + H+ + a tRNA containing uridine => NADP+ + a tRNA containing 5,6-dihydrouridine  (system)
   Genes: WP_009256211.1
   Evidence: PMID 11983710

137. DNA adenine methyltransferase (2.1.1.72-RXN), EC 2.1.1.72
   DNA with A-GO mismatch + S-Adenosyl-L-methionine => S-adenosyl-L-homocysteine + DNA containing N6-methyladenine + H+  (system)
   Genes: WP_009251721.1 or WP_025512205.1
   Rhea 15198; KEGG R02961

138. tRNA (5-carboxymethylaminomethyluridine)-ribose methyltransferase (RXN-11865), EC 2.1.1.207
   5-carbo-me-ami-me-ur-34-tRNALeu + S-Adenosyl-L-methionine => 5-CarboxyMeAmMe-2-O-MeU34-tRNALeu + S-adenosyl-L-homocysteine + H+  (system)
   Genes: WP_009251600.1
   Rhea 43089

139. selenite ABC transporter;selenite  ABC transporter (TRANS-RXN0-479)
   ATP + H2O => ADP + H+ + phosphate  (system)
   Genes: WP_009255795.1

140. D-aminoacyl-tRNA deacylase (RXN-15041), EC 3.1.1.96
   D-aminoacyl-tRNAs + H2O => D-Amino-Acids + H+ + an uncharged tRNA  (system)
   Genes: WP_009252744.1
   Rhea 13954

141. sulfate  ABC transporter;sulfate ABC transporter (ABC-70-RXN)
   ATP + H2O => ADP + H+ + phosphate  (system)
   Genes: WP_009255795.1
   Rhea 10193

142. transport of phosphate (ABC-27-RXN), EC 7.3.2.1
   ATP + H2O => ADP + H+ + phosphate  (system)
   Genes: WP_009254962.1 or WP_009254963.1 or WP_025482008.1

143. Transport of L-Ala-D-Glu-meso-A2pm (TRANS-RXN0-268)
   ATP + H2O => ADP + H+ + phosphate  (system)
   Genes: WP_009250397.1 or WP_009250398.1 or WP_009251361.1 or WP_009251716.1 or WP_009251717.1 or WP_009251718.1 or WP_009252697.1 or WP_009252698.1 or WP_009252892.1 or WP_009252893.1 or WP_009252894.1 or WP_009252895.1 or WP_009252896.1 or WP_009254542.1 or WP_009254569.1 or WP_009254570.1 or WP_009254571.1 or WP_009254572.1 or WP_009255349.1 or WP_016359996.1 or WP_016360085.1 or WP_025482642.1

144. Na+ ABC efflux transporter (RXN-19779), EC 7.2.2.4
   ATP + H2O => ADP + H+ + phosphate  (system)
   Genes: WP_009250291.1 or WP_009251214.1 or WP_009251656.1 or WP_009251694.1 or WP_009252857.1 or WP_009253965.1 or WP_009254242.1 or WP_009254752.1 or WP_009255740.1 or WP_044983881.1 or WP_081699394.1 or WP_156887082.1

145. tRNA cytosine32 2-sulfurtransferase (TRNA-S-TRANSFERASE-RXN)
   ATP + 16S rRNA cytosine + C15812 + H+ + 2 Reduced-ferredoxins => 2-Thiocytosine-32-In-tRNAs + AMP + -Cys- + 2 Oxidized-ferredoxins + diphosphate  (system)
   Genes: WP_009252742.1

146. 10-formyltetrahydrofolate:L-methionyl-tRNAfMet N-formyltransferase (METHIONYL-TRNA-FORMYLTRANSFERASE-RXN), EC 2.1.2.9
   FORMYL-THF-GLU-N + L-methionyl-tRNA(fMet) => N-formyl-L-methionyl-tRNA(fMet) + H+ + H4PteGlun  (system)
   Genes: WP_009250010.1
   Rhea 24381; KEGG R03940

147. S-adenosyl-L-methionine:glutathione methyltransferase (RXN-19922)
   glutathione + S-Adenosyl-L-methionine => S-adenosyl-L-homocysteine + H+ + S-methylglutathione  (system)
   Genes: WP_009250524.1 or WP_009254688.1

148. transport of glutathione (RXN0-11)
   ATP + H2O => ADP + H+ + phosphate  (system)
   Genes: WP_002571053.1 or WP_002571054.1 or WP_009251364.1 or WP_009251365.1 or WP_009251366.1 or WP_009252088.1 or WP_009252090.1 or WP_009252696.1 or WP_009254540.1 or WP_009254541.1 or WP_009255205.1 or WP_009255206.1 or WP_009255208.1 or WP_016359826.1 or WP_016359841.1 or WP_025511142.1 or WP_034592154.1

149. N-acetyl-D-galactosamine PTS;N-acetylglucosamine PTS permease;N-acetyl-D-glucosamine PTS permease (TRANS-RXN-167), EC 2.7.1.193
   Hpr-pi-phospho-L-histidines + N-Acetyl-D-glucosamine => -His- + N-Acetyl-D-glucosamine 6-phosphate  (system)
   Genes: WP_009256468.1
   Evidence: PMID 17933912, 8969209
   Rhea 49241

150. dTTP-N-acetylglucosamine diphosphorylase (RXN-19881)
   N-acetyl-alpha-D-glucosamine 1-phosphate + H+ + dTTP => dTDP-N-acetyl-alpha-D-glucosamine + diphosphate  (system)
   Genes: WP_009252426.1

151. peptidoglycan-N-acetylglucosamine deacetylase (RXN-11290), EC 3.5.1.104
   Peptidoglycans + H2O => acetate + Deacetylated-Peptidoglycan  (system)
   Genes: WP_009254535.1 or WP_016360203.1 or WP_120096006.1

152. tRNA adenosine34 deaminase (RXN0-1081)
   H+ + H2O + [tRNAArg2]-adenosine34 => ammonium + Hypoxanthine-37-In-tRNA-Alanines  (system)
   Genes: WP_009254784.1

153. Zn2+ ABC transporter (ABC-63-RXN)
   ATP + H2O => ADP + H+ + phosphate  (system)
   Genes: WP_016359815.1
   Rhea 29796

154. putrescine/spermidine ABC transporter (ABC-24-RXN)
   ATP + H2O => ADP + H+ + phosphate  (system)
   Genes: WP_009252347.1 or WP_009252348.1 or WP_009252350.1 or WP_009252429.1 or WP_009254946.1 or WP_034592688.1

155. 16S rRNA m5C1407 methyltransferase (RXN-11593), EC 2.1.1.178
   16S-rRNA-cytosine1407 + S-Adenosyl-L-methionine => 16S-rRNA-5-O-methylcytosine1407 + S-adenosyl-L-homocysteine + H+  (system)
   Genes: WP_009252136.1
   Rhea 42757